formaldehyde assimilation I (serine pathway) in Roseicyclus elongatus
Subsystem of Roseibacterium-elongatum (paromita98/RECONSTRUCTION-OF-GENOME-SCALE-METABOLIC-MODEL), a genome-scale metabolic model of Roseicyclus elongatus. It holds 15 reactions and 13 genes.

- NAD + L-Malate <-> H+ + NADH + Oxaloacetate in the cytosol. (S)-malate:NAD+ oxidoreductase (EC 1.1.1.37), encoded by NZ_CP004372_1_1667996_1668865.
- ATP + CoA + L-Malate -> Phosphate + ADP + Malyl-CoA in the cytosol. (S)-Malate:CoA ligase (ADP-forming) (EC 6.2.1.9), encoded by (NZ_CP004372_1_1671487_1672677 or NZ_CP004372_1_2182905_2184026) and (NZ_CP004372_1_1672686_1673549 or NZ_CP004372_1_2184096_2184971).
- Malyl-CoA <-> Glyoxalate + Acetyl-CoA in the cytosol. (3S)-3-carboxy-3-hydroxypropanoyl-CoA glyoxylate-lyase (acetyl-CoA-forming) (EC 4.1.3.24), encoded by NZ_CP004372_1_1438303_1439256 or NZ_CP004372_1_2181912_2182844.
- Glyoxalate + L-Serine <-> Glycine + Hydroxypyruvate in the cytosol. L-Serine:glyoxylate aminotransferase (EC 2.6.1.45), encoded by NZ_CP004372_1_124710_125831 or NZ_CP004372_1_2180685_2181869.
- H2O + Glycine + 5-10-Methylenetetrahydrofolate <-> L-Serine + Tetrahydrofolate in the cytosol. 5,10-Methylenetetrahydrofolate:glycine hydroxymethyltransferase (EC 2.1.2.1), encoded by NZ_CP004372_1_3521894_3523150.
- L-Serine + H4MPT -> H2O + Glycine + 5,10-Methylenetetrahydromethanopterin in the cytosol. 5,10-methylenetetrahydromethanopterin:glycine hydroxymethyltransferase (EC 2.1.2.1), encoded by NZ_CP004372_1_3521894_3523150.
- NAD + Glycerate <-> H+ + NADH + Hydroxypyruvate in the cytosol. D-Glycerate:NAD+ 2-oxidoreductase (EC 1.1.1.26), no gene assigned.
- NADP + Glycerate <-> H+ + NADPH + Hydroxypyruvate in the cytosol. D-Glycerate:NADP+ 2-oxidoreductase (EC 1.1.1.81), no gene assigned.
- H+ + Glyoxalate + Propionyl-CoA <-> L-erythro-3-Methylmalyl-CoA in the cytosol. L-erythro-3-Methylmalyl-CoA glyoxylate-lyase (propanoyl-CoA-forming) (EC 4.1.3.24), encoded by NZ_CP004372_1_1438303_1439256 or NZ_CP004372_1_2181912_2182844.
- H2O + DPG -> Phosphate + 2 H+ + 3-Phosphoglycerate in the cytosol. 2,3-bisphospho-D-glycerate 2-phosphohydrolase (EC 5.4.2.11, 3.1.3.13), no gene assigned.
- 2-Phospho-D-glycerate <-> 3-Phosphoglycerate in the cytosol. 2-Phospho-D-glycerate 2,3-phosphomutase (EC 5.4.2.12), encoded by NZ_CP004372_1_930346_931866.
- 3-Phospho-D-erythronate <-> H2O + Phosphoenol-4-deoxy-3-tetrulosonate in the cytosol. 3-Phospho-D-erythronate hydro-lyase (EC 4.2.1.11), encoded by NZ_CP004372_1_2459200_2457929.
- ATP + Glycerate -> H+ + ADP + 2-Phospho-D-glycerate in the cytosol. ATP:(R)-glycerate 2-phosphotransferase (EC 2.7.1.165), no gene assigned.
- 2-Phospho-D-glycerate <-> H2O + Phosphoenolpyruvate in the cytosol. 2-phospho-D-glycerate hydro-lyase (phosphoenolpyruvate-forming) (EC 4.2.1.11), encoded by NZ_CP004372_1_2459200_2457929.
- H2O + CO2 + Phosphoenolpyruvate -> Phosphate + H+ + Oxaloacetate in the cytosol. phosphate:oxaloacetate carboxy-lyase (adding phosphate;phosphoenolpyruvate-forming) (EC 4.1.1.31), encoded by NZ_CP004372_1_3031304_3028776.

Genes: NZ_CP004372_1_1667996_1668865, NZ_CP004372_1_3031304_3028776, NZ_CP004372_1_1438303_1439256, NZ_CP004372_1_2181912_2182844, NZ_CP004372_1_124710_125831, NZ_CP004372_1_2180685_2181869, NZ_CP004372_1_2459200_2457929, NZ_CP004372_1_3521894_3523150, NZ_CP004372_1_1671487_1672677, NZ_CP004372_1_2182905_2184026, NZ_CP004372_1_1672686_1673549, NZ_CP004372_1_2184096_2184971, NZ_CP004372_1_930346_931866